# Starch and sucrose metabolism - Saccharolobus solfataricus SULA
KEGG pathway ssoa00500
Organism: Saccharolobus solfataricus SULA (Prokaryotes > Archaea > Thermoproteota > Saccharolobus)
Genes are placed on KEGG's reference pathway by orthology. The organism may not use every step.
Class: Metabolism > Carbohydrate metabolism

## Trehalose biosynthesis, D-glucose-1P => trehalose (module M00565, partly present)
1) D-Glucose 1-phosphate => ADP-glucose. Reaction R00948. No gene is listed for this step.
2) ADP-glucose => Amylose. ADP-glucose + Amylose <=> ADP + Amylose (R02421, EC 2.4.1.21). Catalysed by starch synthase: SULA_1997.
3) Amylose => Starch. Reaction R02110. No gene is listed for this step.
4) Starch => Maltodextrin. Starch + n H2O <=> (n+1) Maltodextrin (R11261, EC 3.2.1.68). Catalysed by isoamylase: glgX (SULA_2828).
5) Maltodextrin <=> 1-alpha-D-[(1->4)-alpha-D-Glucosyl](n-1)-alpha-D-glucopyranoside (R01824, EC 5.4.99.15). Catalysed by (1->4)-alpha-D-glucan 1-alpha-D-glucosylmutase: SULA_2829.
6) 1-alpha-D-[(1->4)-alpha-D-Glucosyl](n-1)-alpha-D-glucopyranoside => alpha,alpha-Trehalose. 1-alpha-D-[(1->4)-alpha-D-Glucosyl](n-1)-alpha-D-glucopyranoside + H2O <=> alpha,alpha-Trehalose + Maltodextrin (R11256, EC 3.2.1.141). Catalysed by maltooligosyltrehalose trehalohydrolase: treZ (SULA_2827).

## Glycogen degradation, glycogen => glucose-6P (module M00855, partly present)
1) Starch => D-Glucose 1-phosphate. Starch + Orthophosphate <=> Amylose + D-Glucose 1-phosphate (R02111, EC 2.4.1.1). Catalysed by glycogen phosphorylase: SULA_0336.
2) D-Glucose 1-phosphate <=> D-Glucose 6-phosphate (R08639, EC 5.4.2.2). Catalysed by phosphomannomutase / phosphoglucomutase: glmM (SULA_1224).

## Further reactions
D-Glucose + ADP-glucose => alpha,alpha-Trehalose. ADP-glucose + D-Glucose <=> alpha,alpha-Trehalose + ADP (R08946, EC 2.4.1.245). Catalysed by trehalose synthase: SULA_0413.
D-Glucose + UDP-glucose => alpha,alpha-Trehalose. UDP-glucose + D-Glucose <=> alpha,alpha-Trehalose + UDP (R11306, EC 2.4.1.245). Catalysed by trehalose synthase: SULA_0413.
D-Glucose 6-phosphate <=> D-Fructose 6-phosphate (R00771, EC 5.3.1.9). Catalysed by glucose/mannose-6-phosphate isomerase: SULA_0094.
Starch => D-Glucose. Starch + H2O <=> D-Glucose + Starch (R01790, EC 3.2.1.3). Catalysed by glucoamylase: SULA_0266.
Starch <=> Dextrin + Maltose (R02112, EC 3.2.1.1). Catalysed by alpha-amylase: SULA_1998.
Maltose => D-Glucose. Maltose + H2O <=> 2 D-Glucose (R00028, EC 3.2.1.20). Catalysed by alpha-glucosidase: SULA_0828.
Dextrin => D-Glucose. Dextrin + H2O <=> D-Glucose + Dextrin (R01791, EC 3.2.1.3). Catalysed by glucoamylase: SULA_0266.
Maltodextrin => Maltose. Maltodextrin + H2O <=> Maltose (R11262, EC 3.2.1.1). Catalysed by alpha-amylase: SULA_1998.
Sucrose => D-Glucose + D-Fructose. Sucrose + H2O <=> D-Fructose + D-Glucose (R00801, EC 3.2.1.20). Catalysed by alpha-glucosidase: SULA_0828.

## Compounds on the reference map, across all species
UDP-glucose; D-Glucose; D-Fructose 6-phosphate; Sucrose; D-Glucose 6-phosphate; D-Fructose; D-Glucose 1-phosphate; Cellobiose; Maltose; Isomaltose; Starch; Dextran; GDP-glucose; ADP-glucose; CDP-glucose; beta-D-Glucose 1-phosphate; alpha,alpha'-Trehalose 6-phosphate; Amylose; Dextrin; Cellulose; beta-D-Glucoside; 1,3-beta-D-Glucan; Cyclomaltodextrin; alpha,alpha-Trehalose; alpha-D-Glucose 1,6-bisphosphate; Levanbiose; Cellodextrin; Maltodextrin; Sucrose 6'-phosphate; Maltose 6'-phosphate; (2,1-beta-D-Fructosyl)n; 6-Phospho-beta-D-glucosyl-(1,4)-D-glucose; 3-Ketosucrose; Levan; 1-alpha-D-[(1->4)-alpha-D-Glucosyl](n-1)-alpha-D-glucopyranoside; Sucrose 6-phosphate; alpha-Maltose 1-phosphate

## Related pathways
Glycolysis / Gluconeogenesis; Amino sugar and nucleotide sugar metabolism
